RPMI_8226 (SysBioChalmers/EnzymeConstrained_humanModels): Vitamin B6 metabolism
Organism: Homo sapiens
10 reactions and 6 genes.

- H2O + pyridoxal-phosphate => Pi + pyridoxal in the cytosol. HMR_4064 (EC 3.1.3.74), encoded by SH3BP1 or ENSG00000100101 or PHOSPHO2 or PDXP. PMID 1322411, 14522954.
- ATP + pyridoxal => ADP + H+ + pyridoxal-phosphate in the cytosol. HMR_4065 (EC 2.7.1.35), encoded by PDXK. PMID 6088736.
- H2O2 + pyridoxal <=> O2 + pyridoxine in the cytosol. HMR_4071 (EC 1.1.3.12, 1.4.3.5), encoded by PNPO. PMID 6088736, 9601034.
- ATP + pyridoxine => ADP + H+ + pyridoxine-phosphate in the cytosol. HMR_4066 (EC 2.7.1.35), encoded by PDXK. PMID 6088736.
- O2 + pyridoxine-phosphate => H2O2 + pyridoxal-phosphate in the cytosol. HMR_4067 (EC 1.4.3.5), encoded by PNPO. PMID 6088736, 9601034.
- H2O + pyridoxine-phosphate => Pi + pyridoxine in the cytosol. HMR_8725 (EC 3.1.3.74), encoded by PHOSPHO2 or PDXP.
- ATP + pyridoxamine => ADP + H+ + pyridoxamine-phosphate in the cytosol. HMR_4068 (EC 2.7.1.35), encoded by PDXK. PMID 6088736.
- H2O + O2 + pyridoxamine-phosphate => H+ + H2O2 + NH3 + pyridoxal-phosphate in the cytosol. HMR_4069 (EC 1.4.3.5), encoded by PNPO. PMID 6088736, 9601034.
- H2O + pyridoxamine-phosphate => Pi + pyridoxamine in the cytosol. HMR_8724 (EC 3.1.3.74), encoded by PHOSPHO2 or PDXP.
- H2O + O2 + pyridoxamine => H+ + H2O2 + NH3 + pyridoxal in the cytosol. HMR_4070 (EC 1.4.3.5), encoded by PNPO. PMID 6088736, 9601034.

Genes: SH3BP1, ENSG00000100101, PHOSPHO2, PDXP, PDXK, PNPO